. (ModelSEED/MicrobiomeNotebooks): molybdenum cofactor biosynthesis
Organism: Intestinibacter bartlettii DSM 16795
6 reactions and 7 genes.
The model file names no subsystems; reactions are grouped by the subsystem or pathway that their identifiers have in BiGG, VMH, KEGG or MetaCyc, so a group may be only a fragment of its pathway.

1. ATP phosphohydrolase (molybdate-importing) (rxn05619_c0), EC 3.6.3.29, 3.A.1.8.-
   H2O [cytosol] + ATP [cytosol] + Molybdate [extracellular] → ADP [cytosol] + Phosphate [cytosol] + H+ [cytosol] + Molybdate [cytosol]
   Genes: ABMLLK_02530 or ABMLLK_02540

2. adenylyl-molybdopterin:molybdate molybdate transferase (AMP-forming) (rxn16583_c0), EC 2.10.1.1
   H+ + Molybdate + 5'-O-{[({[(5aR,8R,9aR)-2-amino-4-oxo-6-sulfanyl-7-sulfido-3,5,5a,8,9a,10-hexahydro-4H-pyrano[3,2-g]pteridin-8-yl]methoxy}phosphinato)oxy]phosphinato}adenosine → H2O + AMP + Mo-molybdopterin  (cytosol)
   Genes: ABMLLK_12100 or ABMLLK_12110

3. [c0] (rxn45996_c0), EC 4.6.1.17
   H2O + (8S)-3',8-cyclo-7,8-dihydroguanosine 5'-triphosphate ⇌ PPi + 8-amino-2,12,12-trihydroxy-4,4a,5a,6,9,10,11,11a,12,12a-decahydro-[1,3,2]dioxaphosphinino[4',5':5,6]pyrano[3,2-g]pteridine 2-oxide  (cytosol)
   Genes: ABMLLK_12095

4. [c0] (rxn41896_c0), EC 2.8.1.12
   H2O + 8-amino-2,12,12-trihydroxy-4,4a,5a,6,9,10,11,11a,12,12a-decahydro-[1,3,2]dioxaphosphinino[4',5':5,6]pyrano[3,2-g]pteridine 2-oxide + 2 Thiocarboxylated-MPT-synthases ⇌ 4 H+ + Molybdopterin + 2 C-terminal Gly-Gly residue  (cytosol)
   Genes: ABMLLK_12640

5. thiocarboxylated molybdopterin synthase:cyclic pyranopterin monophosphate sulfurtransferase (rxn24830_c0), EC 2.8.1.12
   Molybdopterin + 2 MPT-Synthases [c0] → H2O + 8-amino-2,12,12-trihydroxy-4,4a,5a,6,9,10,11,11a,12,12a-decahydro-[1,3,2]dioxaphosphinino[4',5':5,6]pyrano[3,2-g]pteridine 2-oxide + 2 Thiocarboxylated-MPT-synthases  (cytosol)
   Genes: ABMLLK_12640

6. ATP:molybdopterin adenylyltransferase (rxn16574_c0), EC 2.7.7.75
   ATP + Molybdopterin ⇌ PPi + 5'-O-{[({[(5aR,8R,9aR)-2-amino-4-oxo-6-sulfanyl-7-sulfido-3,5,5a,8,9a,10-hexahydro-4H-pyrano[3,2-g]pteridin-8-yl]methoxy}phosphinato)oxy]phosphinato}adenosine  (cytosol)
   Genes: ABMLLK_12080